One subsystem of 267671.5.cop (O2U/Lepto-Gluc-Metab), a genome-scale metabolic model of an organism or community that the file does not name: 19 reactions and 27 genes.
The model file names no subsystems; reactions are grouped by the subsystem or pathway that their identifiers have in BiGG, VMH, KEGG or MetaCyc, so a group may be only a fragment of its pathway.
Gene identifiers with a prefix, such as smur:BWP33_01885, appear to be sequence matches in KEGG and can belong to other species.

reaction | equation | compartment | EC | gene rule | PMID
phosphoenolpyruvate:N-acetyl-D-mannosamine C-(1-carboxyvinyl)transferase (phosphate-hydrolysing, 2-carboxy-2-oxoethyl-forming) | N-Acetyl-D-mannosamine + H2O + Phosphoenolpyruvate -> 5-acetamido-3,5-dideoxy-D-glycero-beta-D-galacto-non-2-ulopyranosonate + Phosphate | cytosol | 2.5.1.56 | smur:BWP33_01885 or ecm:EcSMS35_3232 | -
CTP:N-acetylneuraminate cytidylyltransferase | 5-acetamido-3,5-dideoxy-D-glycero-beta-D-galacto-non-2-ulopyranosonate + CTP -> CMP-N-acetylneuraminate + PPi + H+ | cytosol | 2.7.7.43 | lil:LA_1615 or adp:NCTC12871_01317 | -
Phosphoenolpyruvate:N-Acetyl-D-Mannosamine-6-Phosphate C-(1-Carboxyvinyl)Transferase (Phosphate-Hydrolysing, 2-Carboxy-2-Oxoethyl-Forming) | N-Acetylmannosamine 6-phosphate + H2O + Phosphoenolpyruvate -> N-Acetylneuraminate 9-phosphate + Phosphate | cytosol | 2.5.1.56, 2.5.1.57 | smur:BWP33_01885 or bgw:VE98_C0001G0439 or ecm:EcSMS35_3232 | -
acetyl-CoA:UDP-4-amino-4,6-dideoxy-N-acetyl-beta-L-altrosamine 4-N-acetyltransferase | UDP-2-acetamido-4-amino-2,4,6-trideoxy-beta-L-altrose + Acetyl-CoA -> UDP-2,4-bis(acetamido)-2,4,6-trideoxy-beta-L-altropyranose + CoA + H+ | cytosol | 2.3.1.-, 2.3.1.202 | abaw:D5400_05875 | -
chitobiose N-acetylglucosaminohydrolase | Chitobiose + H2O <-> 2 N-Acetyl-beta-D-glucosamine | cytosol | 3.2.1.52 | lil:LA_2561 or hhd:HBHAL_2473 or pgo:FSB84_05040 or fbe:FF125_09250 | -
UDP-N-acetylmuramate:NADP+ oxidoreductase | UDP-MurNAc + NADP <-> NADPH + H+ + UDP-N-acetylglucosamine enolpyruvate | cytosol | 1.1.1.158, 1.3.1.98 | lic:LIC_13138 | -
UDP-N-acetylmuramate:NADP+ oxidoreductase | UDP-MurNAc + NAD <-> NADH + H+ + UDP-N-acetylglucosamine enolpyruvate | cytosol | 1.1.1.158, 1.3.1.98 | lic:LIC_13138 | -
Ctp:N-Glycoloylneuraminate Cytidylyltransferase | NeuNGc + CTP -> CMP-NeuNGc + PPi + H+ | cytosol | 2.7.7.43 | lil:LA_1615 or adp:NCTC12871_01317 | -
CDP-4-dehydro-3,6-dideoxy-D-glucose:NAD+ 3-oxydoreductase | CDP-4-dehydro-3,6-dideoxy-D-glucose + H2O + NAD <-> CDP-4-dehydro-6-deoxy-D-glucose + NADH + H+ | cytosol | 1.17.1.1 | sdl:Sdel_1788 or ais:BUW96_08720 | -
CDP-4-dehydro-3,6-dideoxy-D-glucose:NADP+ 3-oxydoreductase | H2O + NADP + CDP-4-dehydro-3,6-dideoxy-D-glucose <-> NADPH + H+ + CDP-4-dehydro-6-deoxy-D-glucose | cytosol | 1.17.1.1 | sdl:Sdel_1788 or ais:BUW96_08720 | -
CDPglucose 4,6-hydro-lyase | CDP-glucose -> CDP-4-dehydro-6-deoxy-D-glucose + H2O | cytosol | 4.2.1.45 | lil:LA_1632 | -
Glucosamine-1-Phosphate N-Acetyltransferase | D-Glucosamine1-phosphate + Acetyl-CoA -> CoA + H+ + N-Acetyl-D-glucosamine1-phosphate | cytosol | 2.3.1.157 | plut:EI981_14185 | -
Udp-N-Acetylglucosamine Diphosphorylase | N-Acetyl-D-glucosamine1-phosphate + UTP <-> PPi + UDP-N-acetylglucosamine | cytosol | 2.7.7.23 | plut:EI981_14185 or lil:LA_3823 | -
Phosphoenolpyruvate:Udp-N-Acetyl-D-Glucosamine 1-Carboxyvinyl-Transferase | UDP-N-acetylglucosamine + Phosphoenolpyruvate -> UDP-N-acetylglucosamine enolpyruvate + Phosphate | cytosol | 2.5.1.7 | mpli:E1742_16830 or lil:LA_4079 | -
Udp-N-Acetylglucosamine Hydro-Lyase (Inverting; Udp-2-Acetamido-2,6-Dideoxy-Beta-L-Arabino-Hexos-4-Ulose-Forming) | UDP-N-acetylglucosamine -> UDP-2-acetamido-2,6-dideoxy-beta-L-arabino-4-hexulose + H2O | cytosol | 4.2.1.115 | mib:UY43_C0001G0711 or lic:LIC_12141 | -
Udp-4-Amino-4,6-Dideoxy-N-Acetyl-Beta-L-Altrosamine:2-Oxoglutarate Aminotransferase | UDP-2-acetamido-4-amino-2,4,6-trideoxy-beta-L-altrose + 2-Oxoglutarate <-> L-Glutamate + UDP-2-acetamido-2,6-dideoxy-beta-L-arabino-4-hexulose | cytosol | 2.6.1.92 | clt:CM240_1652 | -
rxn07474 | UDP-L-Ara4O + L-Glutamate <-> UDP-L-Ara4N + 2-Oxoglutarate | cytosol | 2.6.1.87, 2.6.1.92 | tig:THII_3121 or naf:GQ61_04745 or arg:QT11_C0001G0506 | -
UDP-N-acetyl-D-glucosamine 2-epimerase | UDP-N-acetylglucosamine <-> UDP-N-acetyl-D-mannosamine | cytosol | 5.1.3.14 | vvm:VVMO6_02768 or gka:GK3126 | -
Udp-4-Deoxy-4-Formamido-L-Arabinose:Undecaprenyl-Phosphate 4-Deoxy-4-Formamido-L-Arabinosyltransferase | UDP-L-Ara4FN + H+ + Undecaprenylphosphate <-> Undecaprenyl phosphate alpha-L-Ara4FN + UDP | cytosol | 2.4.2.-, 2.7.8.30 | lil:LA_1603 | -

Genes: mpli:E1742_16830, lil:LA_4079, smur:BWP33_01885, ecm:EcSMS35_3232, bgw:VE98_C0001G0439, abaw:D5400_05875, lil:LA_2561, hhd:HBHAL_2473, pgo:FSB84_05040, fbe:FF125_09250, lic:LIC_13138, lil:LA_1615, adp:NCTC12871_01317, tig:THII_3121, naf:GQ61_04745, arg:QT11_C0001G0506, sdl:Sdel_1788, ais:BUW96_08720, lil:LA_1632, mib:UY43_C0001G0711, lic:LIC_12141, plut:EI981_14185, lil:LA_3823, clt:CM240_1652, vvm:VVMO6_02768, gka:GK3126, lil:LA_1603

Subsystem: Amino sugar and nucleotide sugar metabolism